AGORA2 Enterococcus faecium LCT EF128: Glycerophospholipid metabolism
Organism: Enterococcus faecium LCT EF128
135 reactions and 58 genes.

reaction | equation | compartment | EC | gene rule | PMID
14-methyl-hexa-decanoyl-ACP[acyl-carrier-protein] transferase | 14-methyl-hexa-decanoyl-ACP + Coenzyme A ⇌ acyl carrier protein + fa12coa,Anteiso-C17:0 CoA Anteisoheptadecanoyl-CoA | cytosol | 2.3.1.180 | Y7G_RS0101680 or WP_002287616.1 or Y7G_RS0108730 | -
2-methylbutanoyl-CoA[acyl-carrier-protein] transferase | 2-methylbutanoyl-CoA(4-) + acyl carrier protein ⇌ 2-methylbutanoyl-ACP,2-methylbutyryl-ACP + Coenzyme A | cytosol | 2.3.1.180 | WP_002287616.1 or Y7G_RS0108730 or Y7G_RS0101680 | -
12-methyl-tetra-decanoyl-ACP[acyl-carrier-protein] transferase | 12-methyl-tetra-decanoyl-ACP + Coenzyme A ⇌ acyl carrier protein + fa4coa,Anteiso-C15:0 CoA Anteisopentadecanoyl-CoA | cytosol | 2.3.1.180 | WP_002287616.1 or Y7G_RS0108730 or Y7G_RS0101680 | -
2-methylpropionyl-CoA[acyl-carrier-protein] transferase | acyl carrier protein + isobutyryl-CoA(4-) ⇌ 2-methylpropionyl-ACP,isobutyryl-ACP + Coenzyme A | cytosol | 2.3.1.180 | Y7G_RS0101680 or Y7G_RS0108730 or WP_002287616.1 | -
14-methyl-pentadecanoyl-ACP[acyl-carrier-protein] transferase | 14-methyl-pentadecanoyl-ACP + Coenzyme A ⇌ acyl carrier protein + fa6coa,Iso-C16:0 CoA Isohexadecanoyl-CoA | cytosol | 2.3.1.180 | Y7G_RS0108730 or WP_002287616.1 or Y7G_RS0101680 | -
15-methyl-hexa-decanoyl-ACP[acyl-carrier-protein] transferase | 15-methyl-hexa-decanoyl-ACP + Coenzyme A ⇌ acyl carrier protein + fa11coa, Iso-C17:0 CoA Isoheptadecanoyl-CoA | cytosol | 2.3.1.180 | Y7G_RS0101680 or WP_002287616.1 or Y7G_RS0108730 | -
13-methyl-tetra-decanoyl-ACP[acyl-carrier-protein] transferase | 13-methyl-tetra-decanoyl-ACP + Coenzyme A ⇌ acyl carrier protein + fa3coa,Iso-C15:0 CoA Isopentadecanoyl-CoA | cytosol | 2.3.1.180 | Y7G_RS0101680 or WP_002287616.1 or Y7G_RS0108730 | -
12-methyl-tridecanoyl-ACP[acyl-carrier-protein] transferase | 12-methyl-tridecanoyl-ACP + Coenzyme A ⇌ acyl carrier protein + fa1coa,Iso-C14:0 CoA Isotetradecanoyl-CoA | cytosol | 2.3.1.180 | WP_002287616.1 or Y7G_RS0108730 or Y7G_RS0101680 | -
3-methylbutanoyl-CoA[acyl-carrier-protein] transferase | acyl carrier protein + Isovaleryl-CoA ⇌ 3-methylbutanoyl-ACP,isovaleryl-ACP + Coenzyme A | cytosol | 2.3.1.180 | Y7G_RS0101680 or WP_002287616.1 or Y7G_RS0108730 | -
hexadecanoyl-ACP[acyl-carrier-protein] transferase | Coenzyme A + Palmitoyl-ACP (n-C16:0ACP) ⇌ acyl carrier protein + Palmitoyl-CoA (n-C16:0CoA) | cytosol | 2.3.1.180 | Y7G_RS0101680 or WP_002287616.1 or Y7G_RS0108730 | -
stearyl-ACP[acyl-carrier-protein] transferase | Coenzyme A + Octadecanoyl-ACP (n-C18:0ACP) ⇌ acyl carrier protein + Stearoyl-CoA (n-C18:0CoA) | cytosol | 2.3.1.180 | Y7G_RS0108730 or WP_002287616.1 or Y7G_RS0101680 | -
tetradecanoyl-ACP[acyl-carrier-protein] transferase | Coenzyme A + Myristoyl-ACP (n-C14:0ACP) ⇌ acyl carrier protein + Tetradecanoyl-CoA (n-C14:0CoA) | cytosol | 2.3.1.180 | Y7G_RS0101680 or WP_002287616.1 or Y7G_RS0108730 | -
myristoyl-1-acylglycerol-3-phosphate O-acyltransferase | 1-tetradecanoyl-sn-glycerol 3-phosphate + Tetradecanoyl-CoA (n-C14:0CoA) → Coenzyme A + 1,2-ditetradecanoyl-sn-glycerol 3-phosphate | cytosol | 2.3.1.51 | Y7G_RS0110975 or E6A31_RS11725 [WP_002288956.1] | -
CDP-diacylglycerol synthetase (n-C14:0) | CTP + proton + 1,2-ditetradecanoyl-sn-glycerol 3-phosphate → CDP-1,2-ditetradecanoylglycerol + Diphosphate | cytosol | 2.7.7.41 | E6A31_RS07860 [WP_002294135.1] or Y7G_RS0104965 | -
Phosphatidylglycerol synthase (n-C14:0) | CDP-1,2-ditetradecanoylglycerol + Glycerol 3-phosphate → CMP + proton + Phosphatidylglycerophosphate (ditetradecanoyl, n-C14:0) | cytosol | 2.7.8.5 | Y7G_RS0111750 or pgsA [WP_002296025.1] or Y7G_RS0101860 | -
phosphatidylglycerol phosphate phosphatase (n-C14:0) | Water + Phosphatidylglycerophosphate (ditetradecanoyl, n-C14:0) → Phosphatidylglycerol (ditetradecanoyl, n-C14:0) + hydrogenphosphate | cytosol | 3.1.3.27 | E6A31_RS10080 [WP_002287163.1] | -
myristoyl-cardiolipin synthase | 2 Phosphatidylglycerol (ditetradecanoyl, n-C14:0) ⇌ cardiolipin (tetratetradecanoyl, n-C14:0) + Glycerol | cytosol | 2.7.8.- | Y7G_RS0103845 or Y7G_RS0108240 | -
palmitoyl-cardiolipin synthase | 2 Phosphatidylglycerol (dihexadecanoyl, n-C16:0) ⇌ cardiolipin (tetrahexadecanoyl, n-C16:0) + Glycerol | cytosol | 2.7.8.- | Y7G_RS0108240 or Y7G_RS0103845 | -
stearoyl-cardiolipin synthase | 2 Phosphatidylglycerol (dioctadecanoyl, n-C18:0) ⇌ cardiolipin (tetraoctadecanoyl, n-C18:0) + Glycerol | cytosol | 2.7.8.- | Y7G_RS0108240 or Y7G_RS0103845 | -
anteisopentadecanoyl-cardiolipin synthase | 2 Phosphatidylglycerol (12-methyl-tetradecanoyl, anteiso-C15) ⇌ cardiolipin (12-methyl-tetradecanoyl, anteiso-C15) + Glycerol | cytosol | 2.7.8.- | Y7G_RS0108240 or Y7G_RS0103845 | -
anteisoheptadecanoyl-cardiolipin synthase | 2 Phosphatidylglycerol (14-methyl-hexadecanoyl, anteiso-C17) ⇌ cardiolipin (14-methyl-hexadecanoyl, anteiso-C17) + Glycerol | cytosol | 2.7.8.- | Y7G_RS0103845 or Y7G_RS0108240 | -
isotetradecanoyl-cardiolipin synthase | 2 Phosphatidylglycerol (12-methyltridecanoyl, iso-C14) ⇌ cardiolipin (12-methyl-tridecanoyl, iso-C14) + Glycerol | cytosol | 2.7.8.- | Y7G_RS0108240 or Y7G_RS0103845 | -
isopentadecanoyl-cardiolipin synthase | 2 Phosphatidylglycerol (13-methyltetradecanoyl, iso-C15) ⇌ cardiolipin (13-methyl-tetradecanoyl, iso-C15) + Glycerol | cytosol | 2.7.8.- | Y7G_RS0108240 or Y7G_RS0103845 | -
isohexadecanoyl-cardiolipin synthase | 2 Phosphatidylglycerol (14-methylpentadecanoyl, iso-C16) ⇌ cardiolipin (14-methyl-pentadecanoyl, iso-C16) + Glycerol | cytosol | 2.7.8.- | Y7G_RS0108240 or Y7G_RS0103845 | -
isoheptadecanoyl-cardiolipin synthase | 2 Phosphatidylglycerol (15-methyl-hexadecanoyl, iso-C17) ⇌ cardiolipin (15-methyl-hexadecanoyl, iso-C17) + Glycerol | cytosol | 2.7.8.- | Y7G_RS0103845 or Y7G_RS0108240 | -
Glycerol dehydrogenase | Glycerol + Nicotinamide adenine dinucleotide → glycerone + proton + Nicotinamide adenine dinucleotide - reduced | cytosol | 1.1.1.6 | (Y7G_RS0110190 or Y7G_RS0106105 or E6A31_RS10395 [WP_002303623.1]) or (Y7G_RS0110190 or Y7G_RS0106105 or E6A31_RS10395 [WP_002303623.1]) | -
Glycerol Kinase | ATP + Glycerol → ADP + Glycerol 3-phosphate + proton | cytosol | 2.7.1.30 | WP_002294668.1 or Y7G_RS0101840 | -
glycerol-3-phosphate acyltransferase (C12:0) | Dodecanoyl-ACP (n-C12:0ACP) + Glycerol 3-phosphate → 1-acyl-sn-glycerol 3-phosphate(2-) + acyl carrier protein | cytosol | 2.3.1.15 | plsY [WP_002296995.1] or (Y7G_RS0100695 and Y7G_RS0107875) | -
1-tetradecanoyl-sn-glycerol 3-phosphate O-acyltransferase (n-C12:0) | 1-acyl-sn-glycerol 3-phosphate(2-) + Dodecanoyl-ACP (n-C12:0ACP) → acyl carrier protein + 1,2-didodecanoyl-sn-glycerol 3-phosphate | cytosol | 2.3.1.51 | Y7G_RS0110975 or E6A31_RS11725 [WP_002288956.1] | -
CDP-diacylglycerol synthetase (n-C12:0) | CTP + proton + 1,2-didodecanoyl-sn-glycerol 3-phosphate → CDP-1,2-didodecanoylglycerol + Diphosphate | cytosol | 2.7.7.41 | Y7G_RS0104965 or E6A31_RS07860 [WP_002294135.1] | -
Phosphatidylglycerol synthase (n-C12:0) | CDP-1,2-didodecanoylglycerol + Glycerol 3-phosphate → CMP + proton + Phosphatidylglycerophosphate (didodecanoyl, n-C12:0) | cytosol | 2.7.8.5 | pgsA [WP_002296025.1] or Y7G_RS0101860 or Y7G_RS0111750 | -
phosphatidylglycerol phosphate phosphatase (n-C14:0) | Water + Phosphatidylglycerophosphate (didodecanoyl, n-C12:0) → Phosphatidylglycerol (didodecanoyl, n-C12:0) + hydrogenphosphate | cytosol | 3.1.3.27 | E6A31_RS10080 [WP_002287163.1] | -
glycerol-3-phosphate acyltransferase (C14:0) | Glycerol 3-phosphate + Myristoyl-ACP (n-C14:0ACP) → 1-tetradecanoyl-sn-glycerol 3-phosphate + acyl carrier protein | cytosol | 2.3.1.15 | plsY [WP_002296995.1] or (Y7G_RS0107875 and Y7G_RS0100695) | -
1-tetradecanoyl-sn-glycerol 3-phosphate O-acyltransferase (n-C14:0) | 1-tetradecanoyl-sn-glycerol 3-phosphate + Myristoyl-ACP (n-C14:0ACP) → acyl carrier protein + 1,2-ditetradecanoyl-sn-glycerol 3-phosphate | cytosol | 2.3.1.51 | Y7G_RS0110975 or E6A31_RS11725 [WP_002288956.1] | -
glycerol-3-phosphate acyltransferase (C14:1) | Glycerol 3-phosphate + cis-tetradec-7-enoyl-[acyl-carrier protein] (n-C14:1) → 1-tetradec-7-enoyl-sn-glycerol 3-phosphate + acyl carrier protein | cytosol | 2.3.1.15 | plsY [WP_002296995.1] or (Y7G_RS0100695 and Y7G_RS0107875) | -
1-tetradec-7-enoyl-sn-glycerol 3-phosphate O-acyltransferase (n-C14:1) | 1-tetradec-7-enoyl-sn-glycerol 3-phosphate + cis-tetradec-7-enoyl-[acyl-carrier protein] (n-C14:1) → acyl carrier protein + 1,2-ditetradec-7-enoyl-sn-glycerol 3-phosphate | cytosol | 2.3.1.51 | E6A31_RS11725 [WP_002288956.1] or Y7G_RS0110975 | -
CDP-diacylglycerol synthetase (n-C14:1) | CTP + proton + 1,2-ditetradec-7-enoyl-sn-glycerol 3-phosphate → CDP-1,2-ditetradec-7-enoylglycerol + Diphosphate | cytosol | 2.7.7.41 | E6A31_RS07860 [WP_002294135.1] or Y7G_RS0104965 | -
Phosphatidylglycerol synthase (n-C14:1) | CDP-1,2-ditetradec-7-enoylglycerol + Glycerol 3-phosphate → CMP + proton + Phosphatidylglycerophosphate (ditetradec-7-enoyl, n-C14:1) | cytosol | 2.7.8.5 | Y7G_RS0111750 or pgsA [WP_002296025.1] or Y7G_RS0101860 | -
phosphatidylglycerol phosphate phosphatase (n-C14:1) | Water + Phosphatidylglycerophosphate (ditetradec-7-enoyl, n-C14:1) → Phosphatidylglycerol (ditetradec-7-enoyl, n-C14:1) + hydrogenphosphate | cytosol | 3.1.3.27 | E6A31_RS10080 [WP_002287163.1] | -
glycerol-3-phosphate acyltransferase (C16:0) | Glycerol 3-phosphate + Palmitoyl-ACP (n-C16:0ACP) → 1-hexadecanoyl-sn-glycerol 3-phosphate + acyl carrier protein | cytosol | 2.3.1.15 | plsY [WP_002296995.1] or (Y7G_RS0107875 and Y7G_RS0100695) | -
palmitoyl-1-acylglycerol-3-phosphate O-acyltransferase | 1-hexadecanoyl-sn-glycerol 3-phosphate + Palmitoyl-CoA (n-C16:0CoA) → Coenzyme A + 1,2-dihexadecanoyl-sn-glycerol 3-phosphate | cytosol | 2.3.1.51 | Y7G_RS0110975 or E6A31_RS11725 [WP_002288956.1] | -
CDP-diacylglycerol synthetase (n-C16:0) | CTP + proton + 1,2-dihexadecanoyl-sn-glycerol 3-phosphate → CDP-1,2-dihexadecanoylglycerol + Diphosphate | cytosol | 2.7.7.41 | E6A31_RS07860 [WP_002294135.1] or Y7G_RS0104965 | -
Phosphatidylglycerol synthase (n-C16:0) | CDP-1,2-dihexadecanoylglycerol + Glycerol 3-phosphate → CMP + proton + Phosphatidylglycerophosphate (dihexadecanoyl, n-C16:0) | cytosol | 2.7.8.5 | pgsA [WP_002296025.1] or Y7G_RS0101860 or Y7G_RS0111750 | -
phosphatidylglycerol phosphate phosphatase (n-C16:0) | Water + Phosphatidylglycerophosphate (dihexadecanoyl, n-C16:0) → Phosphatidylglycerol (dihexadecanoyl, n-C16:0) + hydrogenphosphate | cytosol | 3.1.3.27 | E6A31_RS10080 [WP_002287163.1] | -
1-hexadecanoyl-sn-glycerol 3-phosphate O-acyltransferase (n-C16:0) | 1-hexadecanoyl-sn-glycerol 3-phosphate + Palmitoyl-ACP (n-C16:0ACP) → acyl carrier protein + 1,2-dihexadecanoyl-sn-glycerol 3-phosphate | cytosol | 2.3.1.51 | Y7G_RS0110975 or E6A31_RS11725 [WP_002288956.1] | -
glycerol-3-phosphate acyltransferase (C16:1) | Glycerol 3-phosphate + cis-hexadec-9-enoyl-[acyl-carrier protein] (n-C16:1) → 1-hexadec-9-enoyl-sn-glycerol 3-phosphate + acyl carrier protein | cytosol | 2.3.1.15 | plsY [WP_002296995.1] or (Y7G_RS0107875 and Y7G_RS0100695) | -
1-hexadec-7-enoyl-sn-glycerol 3-phosphate O-acyltransferase (n-C16:1) | 1-hexadec-9-enoyl-sn-glycerol 3-phosphate + cis-hexadec-9-enoyl-[acyl-carrier protein] (n-C16:1) → acyl carrier protein + 1,2-dihexadec-9-enoyl-sn-glycerol 3-phosphate | cytosol | 2.3.1.51 | Y7G_RS0110975 or E6A31_RS11725 [WP_002288956.1] | -
CDP-diacylglycerol synthetase (n-C16:1) | CTP + proton + 1,2-dihexadec-9-enoyl-sn-glycerol 3-phosphate → CDP-1,2-dihexadec-9-enoylglycerol + Diphosphate | cytosol | 2.7.7.41 | E6A31_RS07860 [WP_002294135.1] or Y7G_RS0104965 | -
Phosphatidylglycerol synthase (n-C16:1) | CDP-1,2-dihexadec-9-enoylglycerol + Glycerol 3-phosphate → CMP + proton + Phosphatidylglycerophosphate (dihexadec-9-enoyl, n-C16:1) | cytosol | 2.7.8.5 | Y7G_RS0111750 or Y7G_RS0101860 or pgsA [WP_002296025.1] | -
phosphatidylglycerol phosphate phosphatase (n-C16:1) | Water + Phosphatidylglycerophosphate (dihexadec-9-enoyl, n-C16:1) → Phosphatidylglycerol (dihexadec-9-enoyl, n-C16:1) + hydrogenphosphate | cytosol | 3.1.3.27 | E6A31_RS10080 [WP_002287163.1] | -
glycerol-3-phosphate acyltransferase (C18:0) | Glycerol 3-phosphate + Octadecanoyl-ACP (n-C18:0ACP) → 1-octadecanoyl-sn-glycerol 3-phosphate + acyl carrier protein | cytosol | 2.3.1.15 | plsY [WP_002296995.1] or (Y7G_RS0107875 and Y7G_RS0100695) | -
stearoyl-1-acylglycerol-3-phosphate O-acyltransferase | 1-octadecanoyl-sn-glycerol 3-phosphate + Stearoyl-CoA (n-C18:0CoA) → Coenzyme A + 1,2-dioctadecanoyl-sn-glycerol 3-phosphate | cytosol | 2.3.1.51 | Y7G_RS0110975 or E6A31_RS11725 [WP_002288956.1] | -
CDP-diacylglycerol synthetase (n-C18:0) | CTP + proton + 1,2-dioctadecanoyl-sn-glycerol 3-phosphate → CDP-1,2-dioctadecanoylglycerol + Diphosphate | cytosol | 2.7.7.41 | Y7G_RS0104965 or E6A31_RS07860 [WP_002294135.1] | -
Phosphatidylglycerol synthase (n-C18:0) | CDP-1,2-dioctadecanoylglycerol + Glycerol 3-phosphate → CMP + proton + Phosphatidylglycerophosphate (dioctadecanoyl, n-C18:0) | cytosol | 2.7.8.5 | pgsA [WP_002296025.1] or Y7G_RS0101860 or Y7G_RS0111750 | -
phosphatidylglycerol phosphate phosphatase (n-C18:0) | Water + Phosphatidylglycerophosphate (dioctadecanoyl, n-C18:0) → Phosphatidylglycerol (dioctadecanoyl, n-C18:0) + hydrogenphosphate | cytosol | 3.1.3.27 | E6A31_RS10080 [WP_002287163.1] | -
Phosphatidylserine syntase (n-C18:0) | CDP-1,2-dioctadecanoylglycerol + L-serine → CMP + proton + phosphatidylserine (dioctadecanoyl, n-C18:0) | cytosol | 2.7.8.8 | - | -
Phosphatidylserine decarboxylase (n-C18:0) | proton + phosphatidylserine (dioctadecanoyl, n-C18:0) → Carbon dioxide + phosphatidylethanolamine (dioctadecanoyl, n-C18:0) | cytosol | 4.1.1.65 | - | -
1-octadecanoyl-sn-glycerol 3-phosphate O-acyltransferase (n-C18:0) | 1-octadecanoyl-sn-glycerol 3-phosphate + Octadecanoyl-ACP (n-C18:0ACP) → acyl carrier protein + 1,2-dioctadecanoyl-sn-glycerol 3-phosphate | cytosol | 2.3.1.51 | E6A31_RS11725 [WP_002288956.1] or Y7G_RS0110975 | -
glycerol-3-phosphate acyltransferase (C18:1) | Glycerol 3-phosphate + cis-octadec-11-enoyl-[acyl-carrier protein] (n-C18:1) → 1-octadec-11-enoyl-sn-glycerol 3-phosphate + acyl carrier protein | cytosol | 2.3.1.15 | plsY [WP_002296995.1] or (Y7G_RS0107875 and Y7G_RS0100695) | -
1-octadec-7-enoyl-sn-glycerol 3-phosphate O-acyltransferase (n-C18:1) | 1-octadec-11-enoyl-sn-glycerol 3-phosphate + cis-octadec-11-enoyl-[acyl-carrier protein] (n-C18:1) → acyl carrier protein + 1,2-dioctadec-11-enoyl-sn-glycerol 3-phosphate | cytosol | 2.3.1.51 | E6A31_RS11725 [WP_002288956.1] or Y7G_RS0110975 | -
CDP-diacylglycerol synthetase (n-C18:1) | CTP + proton + 1,2-dioctadec-11-enoyl-sn-glycerol 3-phosphate → CDP-1,2-dioctadec-11-enoylglycerol + Diphosphate | cytosol | 2.7.7.41 | E6A31_RS07860 [WP_002294135.1] or Y7G_RS0104965 | -
Phosphatidylglycerol synthase (n-C18:1) | CDP-1,2-dioctadec-11-enoylglycerol + Glycerol 3-phosphate → CMP + proton + Phosphatidylglycerophosphate (dioctadec-11-enoyl, n-C18:1) | cytosol | 2.7.8.5 | Y7G_RS0111750 or Y7G_RS0101860 or pgsA [WP_002296025.1] | -
phosphatidylglycerol phosphate phosphatase (n-C18:1) | Water + Phosphatidylglycerophosphate (dioctadec-11-enoyl, n-C18:1) → Phosphatidylglycerol (dioctadec-11-enoyl, n-C18:1) + hydrogenphosphate | cytosol | 3.1.3.27 | E6A31_RS10080 [WP_002287163.1] | -
anteisopentadecanoyl-glycerol-3-phosphate O-acyltransferase | fa4coa,Anteiso-C15:0 CoA Anteisopentadecanoyl-CoA + Glycerol 3-phosphate + proton → 1-anteisopentadecanoyl-sn-glycerol 3-phosphate (12-methyl-tetradecanoyl, anteiso-C15) + Coenzyme A | cytosol | 2.3.1.15 | plsY [WP_002296995.1] or (Y7G_RS0100695 and Y7G_RS0107875) | -
anteisopentadecanoyl-1-acylglycerol-3-phosphate O-acyltransferase | 1-anteisopentadecanoyl-sn-glycerol 3-phosphate (12-methyl-tetradecanoyl, anteiso-C15) + fa4coa,Anteiso-C15:0 CoA Anteisopentadecanoyl-CoA → Coenzyme A + proton + 1,2-dianteisopentadecanoyl-sn-glycerol 3-phosphate (12-methyl-tetradecanoyl, anteiso-C15) | cytosol | 2.3.1.51 | E6A31_RS11725 [WP_002288956.1] or Y7G_RS0110975 | -
anteisopentadecanoyl-phosphatidate cytidylyltransferase | CTP + proton + 1,2-dianteisopentadecanoyl-sn-glycerol 3-phosphate (12-methyl-tetradecanoyl, anteiso-C15) → CDP-1,2-dianteisopentadecanoylglycerol (12-methyl-tetradecanoyl, anteiso-C15) + Diphosphate | cytosol | 2.7.7.41 | Y7G_RS0104965 or E6A31_RS07860 [WP_002294135.1] | -
anteisopentadecanoyl-CDPdiacylglycerolsn-glycerol-3-phosphate 3-phosphatidyltransferase | CDP-1,2-dianteisopentadecanoylglycerol (12-methyl-tetradecanoyl, anteiso-C15) + Glycerol 3-phosphate → CMP + proton + Phosphatidylglycerophosphate (12-methyl-tetradecanoyl, anteiso-C15) | cytosol | 2.7.8.5 | Y7G_RS0101860 or pgsA [WP_002296025.1] or Y7G_RS0111750 | -
anteisopentadecanoyl-Phosphatidylglycerophosphate phosphohydrolase | Water + Phosphatidylglycerophosphate (12-methyl-tetradecanoyl, anteiso-C15) → Phosphatidylglycerol (12-methyl-tetradecanoyl, anteiso-C15) + hydrogenphosphate | cytosol | 3.1.3.27 | E6A31_RS10080 [WP_002287163.1] | -
anteisoheptadecanoyl-glycerol-3-phosphate O-acyltransferase | fa12coa,Anteiso-C17:0 CoA Anteisoheptadecanoyl-CoA + Glycerol 3-phosphate → 1-anteisoheptadecanoyl-sn-glycerol 3-phosphate (14-methyl-hexadecanoyl, anteiso-C17) + Coenzyme A | cytosol | 2.3.1.15 | plsY [WP_002296995.1] or (Y7G_RS0100695 and Y7G_RS0107875) | -
anteisoheptadecanoyl-1-acylglycerol-3-phosphate O-acyltransferase | 1-anteisoheptadecanoyl-sn-glycerol 3-phosphate (14-methyl-hexadecanoyl, anteiso-C17) + fa12coa,Anteiso-C17:0 CoA Anteisoheptadecanoyl-CoA → Coenzyme A + 1,2-dianteisoheptadecanoyl-sn-glycerol 3-phosphate (14-methyl-hexadecanoyl, anteiso-C17) | cytosol | 2.3.1.51 | Y7G_RS0110975 or E6A31_RS11725 [WP_002288956.1] | -
anteisoheptadecanoyl-phosphatidate cytidylyltransferase | CTP + proton + 1,2-dianteisoheptadecanoyl-sn-glycerol 3-phosphate (14-methyl-hexadecanoyl, anteiso-C17) → CDP-1,2-dianteisoheptadecanoylglycerol (14-methyl-hexadecanoyl, anteiso-C17) + Diphosphate | cytosol | 2.7.7.41 | E6A31_RS07860 [WP_002294135.1] or Y7G_RS0104965 | -
anteisoheptadecanoyl-CDPdiacylglycerolsn-glycerol-3-phosphate 3-phosphatidyltransferase | CDP-1,2-dianteisoheptadecanoylglycerol (14-methyl-hexadecanoyl, anteiso-C17) + Glycerol 3-phosphate → CMP + proton + Phosphatidylglycerophosphate (14-methyl-hexadecanoyl, anteiso-C17) | cytosol | 2.7.8.5 | pgsA [WP_002296025.1] or Y7G_RS0101860 or Y7G_RS0111750 | -
anteisoheptadecanoyl-Phosphatidylglycerophosphate phosphohydrolase | Water + Phosphatidylglycerophosphate (14-methyl-hexadecanoyl, anteiso-C17) → Phosphatidylglycerol (14-methyl-hexadecanoyl, anteiso-C17) + hydrogenphosphate | cytosol | 3.1.3.27 | E6A31_RS10080 [WP_002287163.1] | -
anteisoheptadecanoyl-CDPdiacylglycerol-serine O-phosphatidyltransferase | CDP-1,2-dianteisoheptadecanoylglycerol (14-methyl-hexadecanoyl, anteiso-C17) + L-serine → CMP + proton + Phosphatidylserine (14-methyl-hexadecanoyl, anteiso-C17) | cytosol | 2.7.8.8 | - | -
anteisoheptadecanoyl-phosphatidylserine decarboxylase | proton + Phosphatidylserine (14-methyl-hexadecanoyl, anteiso-C17) → Carbon dioxide + Phosphatidylethanolamine (14-methyl-hexadecanoyl, anteiso-C17) | cytosol | 4.1.1.65 | - | -
anteisoheptadecanoyl-phosphatidic acid phosphatase | Water + 1,2-dianteisoheptadecanoyl-sn-glycerol 3-phosphate (14-methyl-hexadecanoyl, anteiso-C17) → 1,2-Dianteisoheptadecanoyl-sn-glycerol + hydrogenphosphate | cytosol | 3.1.3.4 | - | -
anteisoheptadecanoyl-UDP-glucosyltransferase (monoglucosyl) | 1,2-Dianteisoheptadecanoyl-sn-glycerol + UDPglucose ⇌ proton + Monoglucosyl-1,2 dianteisoheptadecanoylglycerol + UDP | cytosol | - | - | -
anteisoheptadecanoyl-UDP-glucosyltransferase (diglucosyl) | Monoglucosyl-1,2 dianteisoheptadecanoylglycerol + UDPglucose ⇌ Diglucosyl-1,2 dianteisoheptadecanoylglycerol + proton + UDP | cytosol | - | - | -
anteisoheptadecanoyl-Diacylglycerol kinase | 1,2-Dianteisoheptadecanoyl-sn-glycerol + ATP → ADP + proton + 1,2-dianteisoheptadecanoyl-sn-glycerol 3-phosphate (14-methyl-hexadecanoyl, anteiso-C17) | cytosol | 2.7.1.107 | WP_002295235.1 or Y7G_RS0104080 or E6A31_RS04595 [WP_002295336.1] or E6A31_RS11590 [WP_002303130.1] or WP_002300651.1 | -
isotetradecanoyl-glycerol-3-phosphate O-acyltransferase | Glycerol 3-phosphate + proton + fa1coa,Iso-C14:0 CoA Isotetradecanoyl-CoA → 1-isotetradecanoyl-sn-glycerol 3-phosphate (12-methyl-tridecanoyl, iso-C14) + Coenzyme A | cytosol | 2.3.1.15 | plsY [WP_002296995.1] or (Y7G_RS0107875 and Y7G_RS0100695) | -
isotetradecanoyl-1-acylglycerol-3-phosphate O-acyltransferase | 1-isotetradecanoyl-sn-glycerol 3-phosphate (12-methyl-tridecanoyl, iso-C14) + fa1coa,Iso-C14:0 CoA Isotetradecanoyl-CoA → Coenzyme A + proton + 1,2-diisotetradecanoyl-sn-glycerol 3-phosphate (12-methyl-tridecanoyl, iso-C14) | cytosol | 2.3.1.51 | Y7G_RS0110975 or E6A31_RS11725 [WP_002288956.1] | -
isotetradecanoyl-phosphatidate cytidylyltransferase | CTP + proton + 1,2-diisotetradecanoyl-sn-glycerol 3-phosphate (12-methyl-tridecanoyl, iso-C14) → CDP-1,2-diisotetradecanoylglycerol (12-methyl-tridecanoyl, iso-C14) + Diphosphate | cytosol | 2.7.7.41 | E6A31_RS07860 [WP_002294135.1] or Y7G_RS0104965 | -
isotetradecanoyl-CDPdiacylglycerolsn-glycerol-3-phosphate 3-phosphatidyltransferase | CDP-1,2-diisotetradecanoylglycerol (12-methyl-tridecanoyl, iso-C14) + Glycerol 3-phosphate → CMP + proton + Phosphatidylglycerophosphate (12-methyltridecanoyl, iso-C14) | cytosol | 2.7.8.5 | pgsA [WP_002296025.1] or Y7G_RS0101860 or Y7G_RS0111750 | -
isotetradecanoyl-Phosphatidylglycerophosphate phosphohydrolase | Water + Phosphatidylglycerophosphate (12-methyltridecanoyl, iso-C14) → Phosphatidylglycerol (12-methyltridecanoyl, iso-C14) + hydrogenphosphate | cytosol | 3.1.3.27 | E6A31_RS10080 [WP_002287163.1] | -
isopentadecanoyl-glycerol-3-phosphate O-acyltransferase | Glycerol 3-phosphate + proton + fa3coa,Iso-C15:0 CoA Isopentadecanoyl-CoA → 1-isopentadecanoyl-sn-glycerol 3-phosphate (13-methyl-tetradecanoyl, iso-C15) + Coenzyme A | cytosol | 2.3.1.15 | plsY [WP_002296995.1] or (Y7G_RS0107875 and Y7G_RS0100695) | -
isopentadecanoyl-1-acylglycerol-3-phosphate O-acyltransferase | 1-isopentadecanoyl-sn-glycerol 3-phosphate (13-methyl-tetradecanoyl, iso-C15) + fa3coa,Iso-C15:0 CoA Isopentadecanoyl-CoA → Coenzyme A + proton + 1,2-diisopentadecanoyl-sn-glycerol 3-phosphate (13-methyl-tetradecanoyl, iso-C15) | cytosol | 2.3.1.51 | E6A31_RS11725 [WP_002288956.1] or Y7G_RS0110975 | -
isopentadecanoyl-phosphatidate cytidylyltransferase | CTP + proton + 1,2-diisopentadecanoyl-sn-glycerol 3-phosphate (13-methyl-tetradecanoyl, iso-C15) → CDP-1,2-diisopentadecanoylglycerol (13-methyl-tetradecanoyl, iso-C15) + Diphosphate | cytosol | 2.7.7.41 | Y7G_RS0104965 or E6A31_RS07860 [WP_002294135.1] | -
isopentadecanoyl-CDPdiacylglycerolsn-glycerol-3-phosphate 3-phosphatidyltransferase | CDP-1,2-diisopentadecanoylglycerol (13-methyl-tetradecanoyl, iso-C15) + Glycerol 3-phosphate → CMP + proton + Phosphatidylglycerophosphate (13-methyltetradecanoyl, iso-C15) | cytosol | 2.7.8.5 | Y7G_RS0101860 or pgsA [WP_002296025.1] or Y7G_RS0111750 | -
isopentadecanoyl-Phosphatidylglycerophosphate phosphohydrolase | Water + Phosphatidylglycerophosphate (13-methyltetradecanoyl, iso-C15) → Phosphatidylglycerol (13-methyltetradecanoyl, iso-C15) + hydrogenphosphate | cytosol | 3.1.3.27 | E6A31_RS10080 [WP_002287163.1] | -
isohexadecanoyl-glycerol-3-phosphate O-acyltransferase | Glycerol 3-phosphate + proton + fa6coa,Iso-C16:0 CoA Isohexadecanoyl-CoA → 1-isohexadecanoyl-sn-glycerol 3-phosphate (14-methyl-pentadecanoyl, iso-C16) + Coenzyme A | cytosol | 2.3.1.15 | plsY [WP_002296995.1] or (Y7G_RS0107875 and Y7G_RS0100695) | -
isohexadecanoyl-1-acylglycerol-3-phosphate O-acyltransferase | 1-isohexadecanoyl-sn-glycerol 3-phosphate (14-methyl-pentadecanoyl, iso-C16) + fa6coa,Iso-C16:0 CoA Isohexadecanoyl-CoA → Coenzyme A + proton + 1,2-diisohexadecanoyl-sn-glycerol 3-phosphate (14-methyl-pentadecanoyl, iso-C16) | cytosol | 2.3.1.51 | E6A31_RS11725 [WP_002288956.1] or Y7G_RS0110975 | -
isohexadecanoyl-phosphatidate cytidylyltransferase | CTP + proton + 1,2-diisohexadecanoyl-sn-glycerol 3-phosphate (14-methyl-pentadecanoyl, iso-C16) → CDP-1,2-diisohexadecanoylglycerol (14-methyl-pentadecanoyl, iso-C16) + Diphosphate | cytosol | 2.7.7.41 | E6A31_RS07860 [WP_002294135.1] or Y7G_RS0104965 | -
isohexadecanoyl-CDPdiacylglycerolsn-glycerol-3-phosphate 3-phosphatidyltransferase | CDP-1,2-diisohexadecanoylglycerol (14-methyl-pentadecanoyl, iso-C16) + Glycerol 3-phosphate → CMP + proton + Phosphatidylglycerophosphate (14-methylpentadecanoyl, iso-C16) | cytosol | 2.7.8.5 | pgsA [WP_002296025.1] or Y7G_RS0101860 or Y7G_RS0111750 | -
isohexadecanoyl-Phosphatidylglycerophosphate phosphohydrolase | Water + Phosphatidylglycerophosphate (14-methylpentadecanoyl, iso-C16) → Phosphatidylglycerol (14-methylpentadecanoyl, iso-C16) + hydrogenphosphate | cytosol | 3.1.3.27 | E6A31_RS10080 [WP_002287163.1] | -
isoheptadecanoyl-glycerol-3-phosphate O-acyltransferase | Glycerol 3-phosphate + fa11coa, Iso-C17:0 CoA Isoheptadecanoyl-CoA → 1-isoheptadecanoyl-sn-glycerol 3-phosphate (15-methyl-hexadecanoyl, iso-C17) + Coenzyme A | cytosol | 2.3.1.15 | plsY [WP_002296995.1] or (Y7G_RS0100695 and Y7G_RS0107875) | -
isoheptadecanoyl-1-acylglycerol-3-phosphate O-acyltransferase | 1-isoheptadecanoyl-sn-glycerol 3-phosphate (15-methyl-hexadecanoyl, iso-C17) + fa11coa, Iso-C17:0 CoA Isoheptadecanoyl-CoA → Coenzyme A + 1,2-diisoheptadecanoyl-sn-glycerol 3-phosphate (15-methyl-hexadecanoyl, iso-C17) | cytosol | 2.3.1.51 | Y7G_RS0110975 or E6A31_RS11725 [WP_002288956.1] | -
isoheptadecanoyl-phosphatidate cytidylyltransferase | CTP + proton + 1,2-diisoheptadecanoyl-sn-glycerol 3-phosphate (15-methyl-hexadecanoyl, iso-C17) → CDP-1,2-diisoheptadecanoylglycerol (15-methyl-hexadecanoyl, iso-C17) + Diphosphate | cytosol | 2.7.7.41 | E6A31_RS07860 [WP_002294135.1] or Y7G_RS0104965 | -
isoheptadecanoyl-CDPdiacylglycerolsn-glycerol-3-phosphate 3-phosphatidyltransferase | CDP-1,2-diisoheptadecanoylglycerol (15-methyl-hexadecanoyl, iso-C17) + Glycerol 3-phosphate → CMP + proton + Phosphatidylglycerophosphate (15-methyl-hexadecanoyl, iso-C17) | cytosol | 2.7.8.5 | pgsA [WP_002296025.1] or Y7G_RS0101860 or Y7G_RS0111750 | -
isoheptadecanoyl-Phosphatidylglycerophosphate phosphohydrolase | Water + Phosphatidylglycerophosphate (15-methyl-hexadecanoyl, iso-C17) → Phosphatidylglycerol (15-methyl-hexadecanoyl, iso-C17) + hydrogenphosphate | cytosol | 3.1.3.27 | E6A31_RS10080 [WP_002287163.1] | -
isoheptadecanoyl-CDPdiacylglycerol-serine O-phosphatidyltransferase | CDP-1,2-diisoheptadecanoylglycerol (15-methyl-hexadecanoyl, iso-C17) + L-serine → CMP + proton + Phosphatidylserine (15-methyl-hexadecanoyl, iso-C17) | cytosol | 2.7.8.8 | - | -
isoheptadecanoyl-phosphatidylserine decarboxylase | proton + Phosphatidylserine (15-methyl-hexadecanoyl, iso-C17) → Carbon dioxide + Phosphatidylethanolamine (15-methyl-hexadecanoyl, iso-C17) | cytosol | 4.1.1.65 | - | -
isoheptadecanoyl-phosphatidic acid phosphatase | Water + 1,2-diisoheptadecanoyl-sn-glycerol 3-phosphate (15-methyl-hexadecanoyl, iso-C17) → 1,2-Diisoheptadecanoyl-sn-glycerol + hydrogenphosphate | cytosol | 3.1.3.4 | - | -
isoheptadecanoyl-Diacylglycerol kinase | 1,2-Diisoheptadecanoyl-sn-glycerol + ATP → ADP + proton + 1,2-diisoheptadecanoyl-sn-glycerol 3-phosphate (15-methyl-hexadecanoyl, iso-C17) | cytosol | 2.7.1.107 | E6A31_RS04595 [WP_002295336.1] or Y7G_RS0104080 or E6A31_RS11590 [WP_002303130.1] or WP_002300651.1 or WP_002295235.1 | -
glycerol-3-phosphate cytidylyltransferase | CTP + Glycerol 3-phosphate + proton → CDPglycerol + Diphosphate | cytosol | 2.7.7.39 | - | -
Glycerol-3-Phosphate Dehydrogenase (NAD) | Glycerol 3-phosphate + Nicotinamide adenine dinucleotide ⇌ Dihydroxyacetone phosphate + proton + Nicotinamide adenine dinucleotide - reduced | cytosol | 1.1.1.94 | (Y7G_RS0110040 or Y7G_RS0103920) or (Y7G_RS0110040 or Y7G_RS0103920) | -
Alkaline Phosphatase | Dihydroxyacetone phosphate + Water → glycerone + hydrogenphosphate | cytosol | 3.1.3.1 | E6A31_RS02715 [WP_002293776.1] or WP_002293938.1 | -
glycerol-3-phosphate dehydrogenase (NADP) | Glycerol 3-phosphate + Nicotinamide adenine dinucleotide phosphate → Dihydroxyacetone phosphate + proton + Nicotinamide adenine dinucleotide phosphate - reduced | cytosol | 1.1.1.94 | (Y7G_RS0110040 or Y7G_RS0103920) or (Y7G_RS0103920 or Y7G_RS0110040) | -
glycerol-3-phosphate dehydrogenase (ubiquinone-8) | Glycerol 3-phosphate + Ubiquinone-8 → Dihydroxyacetone phosphate + Ubiquinol-8 | cytosol | 1.1.99.5 | E6A31_RS08890 [WP_002294970.1] or E6A31_RS10220 [WP_002287121.1] | -
glycerol 3 phosphate dehydrogenase FAD | Flavin adenine dinucleotide oxidized + Glycerol 3-phosphate → Dihydroxyacetone phosphate + Flavin adenine dinucleotide reduced | cytosol | 1.1.5.3 | E6A31_RS10220 [WP_002287121.1] or E6A31_RS08890 [WP_002294970.1] | -
glycerol 3 phosphate oxidase | Glycerol 3-phosphate + O2 → Dihydroxyacetone phosphate + Hydrogen peroxide | cytosol | 1.1.3.21 | WP_002294666.1 or Y7G_RS0101845 | -
Glycerophosphodiester glycerophosphohydrolase | Glycerophosphodiester + Water ⇌ Glycerol 3-phosphate + proton + alcohol | cytosol | - | E6A31_RS09585 [WP_002289404.1] | -
apolipoprotein N acyl transferase | Acetyl-CoA + Water + 2,3,4,5-Tetrahydrodipicolinate ⇌ N Acetyl L 2 amino 6 oxopimelate + Coenzyme A | cytosol | 2.3.1.- | 1178528.3.442.peg | -
CTP:D-fructose-6-phosphate 1-phosphotransferase | CTP + D-Fructose 6-phosphate ⇌ CDP + D-Fructose 1,6-bisphosphate + proton | cytosol | - | Y7G_RS0101320 or E6A31_RS02690 [WP_002293834.1] or Y7G_RS0102220 or Y7G_RS0102950 | -
diacylglycerol kinase (n-C12:0) | 1,2-Diacyl-sn-glycerol (didodecanoyl, n-C12:0) + ATP → ADP + proton + 1,2-didodecanoyl-sn-glycerol 3-phosphate | cytosol | 2.7.1.107 | WP_002295235.1 or E6A31_RS04595 [WP_002295336.1] or Y7G_RS0104080 or WP_002300651.1 or E6A31_RS11590 [WP_002303130.1] | -
diacylglycerol kinase (n-C14:0) | 1,2-Diacyl-sn-glycerol (ditetradecanoyl, n-C14:0) + ATP → ADP + proton + 1,2-ditetradecanoyl-sn-glycerol 3-phosphate | cytosol | 2.7.1.107 | WP_002295235.1 or E6A31_RS04595 [WP_002295336.1] or Y7G_RS0104080 or E6A31_RS11590 [WP_002303130.1] or WP_002300651.1 | -
diacylglycerol kinase (n-C14:1) | 1,2-Diacyl-sn-glycerol (ditetradec-7-enoyl, n-C14:1) + ATP → ADP + proton + 1,2-ditetradec-7-enoyl-sn-glycerol 3-phosphate | cytosol | 2.7.1.107 | WP_002295235.1 or Y7G_RS0104080 or E6A31_RS04595 [WP_002295336.1] or E6A31_RS11590 [WP_002303130.1] or WP_002300651.1 | -
diacylglycerol kinase (n-C16:0) | 1,2-Diacyl-sn-glycerol (dihexadecanoyl, n-C16:0) + ATP → ADP + proton + 1,2-dihexadecanoyl-sn-glycerol 3-phosphate | cytosol | 2.7.1.107 | E6A31_RS11590 [WP_002303130.1] or WP_002300651.1 or E6A31_RS04595 [WP_002295336.1] or Y7G_RS0104080 or WP_002295235.1 | -
diacylglycerol kinase (n-C16:1) | 1,2-Diacyl-sn-glycerol (dihexadec-9-enoyl, n-C16:1) + ATP → ADP + proton + 1,2-dihexadec-9-enoyl-sn-glycerol 3-phosphate | cytosol | 2.7.1.107 | WP_002295235.1 or WP_002300651.1 or E6A31_RS11590 [WP_002303130.1] or E6A31_RS04595 [WP_002295336.1] or Y7G_RS0104080 | -
diacylglycerol kinase (n-C18:0) | 1,2-Diacyl-sn-glycerol (dioctadecanoyl, n-C18:0) + ATP → ADP + proton + 1,2-dioctadecanoyl-sn-glycerol 3-phosphate | cytosol | 2.7.1.107 | WP_002295235.1 or E6A31_RS04595 [WP_002295336.1] or Y7G_RS0104080 or E6A31_RS11590 [WP_002303130.1] or WP_002300651.1 | -
diacylglycerol kinase (n-C18:1) | 1,2-Diacyl-sn-glycerol (dioctadec-11-enoyl, n-C18:1) + ATP → ADP + proton + 1,2-dioctadec-11-enoyl-sn-glycerol 3-phosphate | cytosol | 2.7.1.107 | WP_002295235.1 or E6A31_RS04595 [WP_002295336.1] or Y7G_RS0104080 or E6A31_RS11590 [WP_002303130.1] or WP_002300651.1 | -
Ethanolamine-Phosphate Cytidylyltransferase | (2-Aminoethyl)phosphonate + CTP + proton → CMP-2-aminoethylphosphonate + Diphosphate | cytosol | 2.7.7.14 | Y7G_RS0108675 | -
Glycerol 1,2-cyclic phosphate 2-glycerophosphohydrolase | Glycerol 1,2-cyclic phosphate + Water ⇌ DL-Glyceryl 1-phosphate | cytosol | - | E6A31_RS09585 [WP_002289404.1] | -
Glycerophosphodiester Phosphodiesterase (Glycerophosphocholine) | sn-Glycero-3-phosphocholine + Water → Choline + Glycerol 3-phosphate + proton | cytosol | 3.1.4.2, 3.1.4.46 | (Y7G_RS0109615 or WP_002293929.1 or Y7G_RS0104740) or E6A31_RS09585 [WP_002289404.1] | -
Choline dehydrogenase (NADP) | Choline + Nicotinamide adenine dinucleotide phosphate ⇌ betaine aldehyde + proton + Nicotinamide adenine dinucleotide phosphate - reduced | cytosol | - | E6A31_RS00955 [WP_002294206.1] or E6A31_RS13330 [WP_002288131.1] or WP_002287572.1 or Y7G_RS0110235 or Y7G_RS0101210 | -
Choline Kinase | ATP + Choline → ADP + choline phosphate(1-) + proton | cytosol | 2.7.1.32 | mvk [WP_002288231.1] or Y7G_RS0101315 | -
Glycerophosphodiester phosphodiesterase (Glycerophosphoethanolamine) | sn-Glycero-3-phosphoethanolamine + Water → Ethanolamine + Glycerol 3-phosphate + proton | cytosol | 3.1.4.46 | (Y7G_RS0109615 or Y7G_RS0104740 or WP_002293929.1) or E6A31_RS09585 [WP_002289404.1] | -
Glycerophosphodiester phosphodiesterase (Glycerophosphoglycerol) | Glycerophosphoglycerol + Water → Glycerol 3-phosphate + Glycerol + proton | cytosol | 3.1.4.46 | Y7G_RS0109615 or Y7G_RS0104740 or WP_002293929.1 | -
anteisopentadecanoyl-Diacylglycerol kinase | 1,2-Dianteisopentadecanoyl-sn-glycerol + ATP → ADP + proton + 1,2-dianteisopentadecanoyl-sn-glycerol 3-phosphate (12-methyl-tetradecanoyl, anteiso-C15) | cytosol | 2.7.1.107 | WP_002295235.1 or E6A31_RS11590 [WP_002303130.1] or WP_002300651.1 or Y7G_RS0104080 or E6A31_RS04595 [WP_002295336.1] | -
isohexadecanoyl-Diacylglycerol kinase | 1,2-Diisohexadecanoyl-sn-glycerol + ATP → ADP + proton + 1,2-diisohexadecanoyl-sn-glycerol 3-phosphate (14-methyl-pentadecanoyl, iso-C16) | cytosol | 2.7.1.107 | E6A31_RS04595 [WP_002295336.1] or Y7G_RS0104080 or E6A31_RS11590 [WP_002303130.1] or WP_002300651.1 or WP_002295235.1 | -
isopentadecanoyl-Diacylglycerol kinase | 1,2-Diisopentadecanoyl-sn-glycerol + ATP → ADP + proton + 1,2-diisopentadecanoyl-sn-glycerol 3-phosphate (13-methyl-tetradecanoyl, iso-C15) | cytosol | 2.7.1.107 | WP_002300651.1 or E6A31_RS11590 [WP_002303130.1] or Y7G_RS0104080 or E6A31_RS04595 [WP_002295336.1] or WP_002295235.1 | -
isotetradecanoyl-Diacylglycerol kinase | 1,2-Diisotetradecanoyl-sn-glycerol + ATP → ADP + proton + 1,2-diisotetradecanoyl-sn-glycerol 3-phosphate (12-methyl-tridecanoyl, iso-C14) | cytosol | 2.7.1.107 | Y7G_RS0104080 or E6A31_RS04595 [WP_002295336.1] or E6A31_RS11590 [WP_002303130.1] or WP_002300651.1 or WP_002295235.1 | -
Lysolecithin 2,3-acylmutase | 2-Acyl-Sn-Glycero-3-Phosphocholine ⇌ lysophosphatidylcholine | cytosol | - | Y7G_RS0105215 or glmM [WP_002287824.1] | -
CTP:N-methylethanolamine-phosphate cytidylyltransferase | N-methylethanolaminium phosphate(1-) + CTP + proton ⇌ CDP-N-methylethanolamine + Diphosphate | cytosol | - | WP_002295426.1 or WP_002295424.1 or Y7G_RS0108965 | -
Phosphoethanolamine Cytidyltransferase | CTP + O-phosphonatoethanaminium(1-) + proton → CDP-ethanolamine(1-) + Diphosphate | cytosol | 2.7.7.14 | Y7G_RS0108675 | -
Alkyl Acylglycerol Phosphoethanolamine Transferase | 1-alkyl 2-acylglycerol + CDP-ethanolamine(1-) + proton → 1-alkyl 2-acylglycerol 3-phosphoethanolamine + CMP + Water | cytosol | - | mraY [WP_002286639.1] or Y7G_RS0109215 | -

Genes: WP_002287616.1, Y7G_RS0108730, Y7G_RS0101680, Y7G_RS0110975, E6A31_RS11725, mraY, Y7G_RS0109215, E6A31_RS02715, WP_002293938.1, 1178528.3.442.peg, E6A31_RS00955, E6A31_RS13330, WP_002287572.1, Y7G_RS0110235, Y7G_RS0101210, mvk, Y7G_RS0101315, Y7G_RS0103845, Y7G_RS0108240, Y7G_RS0101320, E6A31_RS02690, Y7G_RS0102220, Y7G_RS0102950, WP_002295235.1, E6A31_RS04595, Y7G_RS0104080, WP_002300651.1, E6A31_RS11590, Y7G_RS0104965, E6A31_RS07860, Y7G_RS0108675, plsY, Y7G_RS0100695, Y7G_RS0107875, Y7G_RS0110040, Y7G_RS0103920, E6A31_RS08890, E6A31_RS10220, WP_002294666.1, Y7G_RS0101845, E6A31_RS09585, Y7G_RS0110190, Y7G_RS0106105, E6A31_RS10395, WP_002294668.1, Y7G_RS0101840, Y7G_RS0109615, WP_002293929.1, Y7G_RS0104740, Y7G_RS0105215, glmM, WP_002295426.1, WP_002295424.1, Y7G_RS0108965, E6A31_RS10080, pgsA, Y7G_RS0101860, Y7G_RS0111750